# Citrate cycle (TCA cycle) - Corynebacterium sp. 22KM0430
KEGG pathway cork00020
Organism: Corynebacterium sp. 22KM0430
Genes are placed on KEGG's reference pathway by orthology. The organism may not use every step.
Only part of this genome's gene assignments is listed here.
Class: Metabolism > Carbohydrate metabolism

Reactions:
- Enzyme N6-(dihydrolipoyl)lysine <=> Enzyme N6-(lipoyl)lysine. Enzyme N6-(dihydrolipoyl)lysine + NAD+ <=> Enzyme N6-(lipoyl)lysine + NADH + H+ (R07618, EC 1.8.1.4). Catalysed by dihydrolipoyl dehydrogenase: lpdA (OLX12_01150).
